A KEGG organism pathway
Organism: Achromobacter xylosoxidans NH44784-1996 (Prokaryotes > Bacteria > Betaproteobacteria > Achromobacter)
Projected from a reference pathway through KEGG orthologs, so not all of it need apply to this organism.

Reaction sequence 1 (genes listed for only part of it)
Step 1: D-Erythrose 4-phosphate <=> 4-Phospho-D-erythronate. Reaction R01825. No gene is listed for this step.
Step 2: 4-Phospho-D-erythronate <=> 2-Oxo-3-hydroxy-4-phosphobutanoate. Reaction R04210. No gene is listed for this step.
Step 3: 2-Oxo-3-hydroxy-4-phosphobutanoate <=> O-Phospho-4-hydroxy-L-threonine. O-Phospho-4-hydroxy-L-threonine + 2-Oxoglutarate <=> 2-Oxo-3-hydroxy-4-phosphobutanoate + L-Glutamate (R05085, EC 2.6.1.52). Catalysed by phosphoserine aminotransferase: NH44784_003731.
Step 4: O-Phospho-4-hydroxy-L-threonine => 2-Amino-3-oxo-4-phosphonooxybutyrate. O-Phospho-4-hydroxy-L-threonine + NAD+ <=> 2-Amino-3-oxo-4-phosphonooxybutyrate + NADH + H+ (R05681, EC 1.1.1.262). Catalysed by 4-hydroxythreonine-4-phosphate dehydrogenase: NH44784_002551, NH44784_043821, NH44784_063351.
Step 5: 2-Amino-3-oxo-4-phosphonooxybutyrate => 3-Amino-2-oxopropyl phosphate. 2-Amino-3-oxo-4-phosphonooxybutyrate <=> 3-Amino-2-oxopropyl phosphate + CO2 (R07406, EC 1.1.1.262). Catalysed by 4-hydroxythreonine-4-phosphate dehydrogenase: NH44784_002551, NH44784_043821, NH44784_063351.
Step 6: 3-Amino-2-oxopropyl phosphate => Pyridoxine phosphate. 3-Amino-2-oxopropyl phosphate + 1-Deoxy-D-xylulose 5-phosphate <=> Pyridoxine phosphate + Orthophosphate + 2 H2O (R05838, EC 2.6.99.2). Catalysed by pyridoxine 5-phosphate synthase: NH44784_063651.
Step 7: Pyridoxine phosphate => Pyridoxal phosphate. Pyridoxine phosphate + Oxygen <=> Hydrogen peroxide + Pyridoxal phosphate (R00278, EC 1.4.3.5). Catalysed by pyridoxamine 5'-phosphate oxidase: NH44784_012051.

Further reactions
- O-Phospho-4-hydroxy-L-threonine => 4-Hydroxy-L-threonine. O-Phospho-4-hydroxy-L-threonine + H2O <=> 4-Hydroxy-L-threonine + Orthophosphate (R05086, EC 4.2.3.1). Catalysed by threonine synthase: NH44784_001971, NH44784_005141, NH44784_033041.
- Pyridoxine <=> Pyridoxal. Pyridoxine + NADP+ <=> Pyridoxal + NADPH + H+ (R01708, EC 1.1.1.65). Catalysed by pyridoxine 4-dehydrogenase: NH44784_050271.
- Pyridoxal => Pyridoxal phosphate. ATP + Pyridoxal <=> ADP + Pyridoxal phosphate (R00174, EC 2.7.1.35). Catalysed by pyridoxine kinase: NH44784_058331.
- 4-Pyridoxate => 2-Methyl-3-hydroxy-5-formylpyridine-4-carboxylate. 4-Pyridoxate + Acceptor <=> 2-Methyl-3-hydroxy-5-formylpyridine-4-carboxylate + Reduced acceptor (R02993, EC 1.1.99.42). Catalysed by 4-pyridoxate dehydrogenase: NH44784_030571.
- Pyridoxine <=> Pyridoxal. Pyridoxine + Oxygen <=> Pyridoxal + Hydrogen peroxide (R01711, EC 1.4.3.5). Catalysed by pyridoxamine 5'-phosphate oxidase: NH44784_012051.
- Pyridoxine => Pyridoxine phosphate. ATP + Pyridoxine <=> ADP + Pyridoxine phosphate (R01909, EC 2.7.1.35). Catalysed by pyridoxine kinase: NH44784_058331.
- Pyridoxamine phosphate => Pyridoxal phosphate. Pyridoxamine phosphate + H2O + Oxygen <=> Pyridoxal phosphate + Ammonia + Hydrogen peroxide (R00277, EC 1.4.3.5). Catalysed by pyridoxamine 5'-phosphate oxidase: NH44784_012051.
- Pyridoxamine <=> Pyridoxal. Pyridoxamine + H2O + Oxygen <=> Pyridoxal + Ammonia + Hydrogen peroxide (R01710, EC 1.4.3.5). Catalysed by pyridoxamine 5'-phosphate oxidase: NH44784_012051.
- Pyridoxamine => Pyridoxamine phosphate. ATP + Pyridoxamine <=> ADP + Pyridoxamine phosphate (R02493, EC 2.7.1.35). Catalysed by pyridoxine kinase: NH44784_058331.

The pathway described above: Vitamin B6 metabolism - Achromobacter xylosoxidans NH44784-1996
KEGG pathway axo00750
Class: Metabolism > Metabolism of cofactors and vitamins
